One subsystem of AGORA2 Escherichia coli EC1870, a genome-scale metabolic model of Escherichia coli EC1870, version 2.01: 1142 reactions (part 5 of 5).

925. beta-glucuronidase reaction product export SKF 104557  (N-Despropyl Ropinirole), periplasmatic
   SKF 104557 (N-Despropyl Ropinirole) [cytosol] -> SKF 104557 (N-Despropyl Ropinirole) [periplasm]

926. SKF 104557  (N-Despropyl Ropinirole) diffusion extracellular to periplasm
   SKF 104557 (N-Despropyl Ropinirole) [extracellular space] <-> SKF 104557 (N-Despropyl Ropinirole) [periplasm]

927. SKF 96990 Glucuronide diffusion extracellular to periplasm
   SKF 96990 Glucuronide [extracellular space] <-> SKF 96990 Glucuronide [periplasm]

928. Glucuronate transport in via proton symport SKF 96990 Glucuronide, periplasmatic
   H+ [periplasm] + SKF 96990 Glucuronide [periplasm] -> H+ [cytosol] + SKF 96990 Glucuronide [cytosol]

929. beta-glucuronidase reaction product export SKF 96990, periplasmatic
   SKF 96990 [cytosol] -> SKF 96990 [periplasm]

930. SKF 96990 diffusion extracellular to periplasm
   SKF 96990 [extracellular space] <-> SKF 96990 [periplasm]

931. SKF 89124 Glucuronide diffusion extracellular to periplasm
   SKF 89124 Glucuronide [extracellular space] <-> SKF 89124 Glucuronide [periplasm]

932. Glucuronate transport in via proton symport SKF 89124 Glucuronide, periplasmatic
   H+ [periplasm] + SKF 89124 Glucuronide [periplasm] -> H+ [cytosol] + SKF 89124 Glucuronide [cytosol]

933. beta-glucuronidase reaction product export Hydroxy Ropinirole, periplasmatic
   Hydroxy Ropinirole [cytosol] -> Hydroxy Ropinirole [periplasm]

934. Hydroxy Ropinirole diffusion extracellular to periplasm
   Hydroxy Ropinirole [extracellular space] <-> Hydroxy Ropinirole [periplasm]

935. rosuvastatin-glucuronide diffusion extracellular to periplasm
   rosuvastatin-glucuronide [extracellular space] <-> rosuvastatin-glucuronide [periplasm]

936. Glucuronate transport in via proton symport rosuvastatin-glucuronide, periplasmatic
   H+ [periplasm] + rosuvastatin-glucuronide [periplasm] -> H+ [cytosol] + rosuvastatin-glucuronide [cytosol]

937. beta-glucuronidase reaction product export rosuvastatin, periplasmatic
   rosuvastatin [cytosol] -> rosuvastatin [periplasm]

938. rosuvastatin diffusion extracellular to periplasm
   rosuvastatin [extracellular space] <-> rosuvastatin [periplasm]

939. R-6-Hydroxywarfarin Glucuronate diffusion extracellular to periplasm
   R-6-Hydroxywarfarin Glucuronate [extracellular space] <-> R-6-Hydroxywarfarin Glucuronate [periplasm]

940. Glucuronate transport in via proton symport R-6-Hydroxywarfarin Glucuronate, periplasmatic
   R-6-Hydroxywarfarin Glucuronate [periplasm] + H+ [periplasm] -> R-6-Hydroxywarfarin Glucuronate [cytosol] + H+ [cytosol]

941. beta-glucuronidase reaction product export R-6-Hydroxywarfarin, periplasmatic
   R-6-Hydroxywarfarin [cytosol] -> R-6-Hydroxywarfarin [periplasm]

942. R-6-Hydroxywarfarin diffusion extracellular to periplasm
   R-6-Hydroxywarfarin [extracellular space] <-> R-6-Hydroxywarfarin [periplasm]

943. R-7-Hydroxy Warfarin Glucuronate diffusion extracellular to periplasm
   R-7-Hydroxy Warfarin Glucuronate [extracellular space] <-> R-7-Hydroxy Warfarin Glucuronate [periplasm]

944. Glucuronate transport in via proton symport R-7-Hydroxy Warfarin Glucuronate, periplasmatic
   R-7-Hydroxy Warfarin Glucuronate [periplasm] + H+ [periplasm] -> R-7-Hydroxy Warfarin Glucuronate [cytosol] + H+ [cytosol]

945. beta-glucuronidase reaction product export R-7-Hydroxywarfarin, periplasmatic
   R-7-Hydroxywarfarin [cytosol] -> R-7-Hydroxywarfarin [periplasm]

946. R-7-Hydroxywarfarin diffusion extracellular to periplasm
   R-7-Hydroxywarfarin [extracellular space] <-> R-7-Hydroxywarfarin [periplasm]

947. R-8-Hydroxywarfarin Glucuronate diffusion extracellular to periplasm
   R-8-Hydroxywarfarin Glucuronate [extracellular space] <-> R-8-Hydroxywarfarin Glucuronate [periplasm]

948. Glucuronate transport in via proton symport R-8-Hydroxywarfarin Glucuronate, periplasmatic
   R-8-Hydroxywarfarin Glucuronate [periplasm] + H+ [periplasm] -> R-8-Hydroxywarfarin Glucuronate [cytosol] + H+ [cytosol]

949. beta-glucuronidase reaction product export R-8-Hydroxywarfarin, periplasmatic
   R-8-Hydroxywarfarin [cytosol] -> R-8-Hydroxywarfarin [periplasm]

950. R-8-Hydroxywarfarin diffusion extracellular to periplasm
   R-8-Hydroxywarfarin [extracellular space] <-> R-8-Hydroxywarfarin [periplasm]

951. Salicin diffusion extracellular to periplasm
   Salicin [extracellular space] <-> Salicin [periplasm]

952. salicin transport via PEP:Pyr PTS, periplasmatic
   Phosphoenolpyruvate [cytosol] + Salicin [periplasm] -> Pyruvate [cytosol] + Salicin 6-phosphate [cytosol]

953. D-glucitol diffusion extracellular to periplasm
   D-glucitol [extracellular space] <-> D-glucitol [periplasm]

954. D sorbitol transport via PEPPyr PTS, periplasmatic
   Phosphoenolpyruvate [cytosol] + D-glucitol [periplasm] -> Pyruvate [cytosol] + D-Sorbitol 6-phosphate [cytosol]

955. beta-glucuronidase reaction product export Sb-611855 (Intermediate Of M3), periplasmatic
   Sb-611855 (Intermediate Of M3) [cytosol] -> Sb-611855 (Intermediate Of M3) [periplasm]

956. Sb-611855 (Intermediate Of M3) diffusion extracellular to periplasm
   Sb-611855 (Intermediate Of M3) [extracellular space] <-> Sb-611855 (Intermediate Of M3) [periplasm]

957. beta-glucuronidase reaction product export Sb_Y (Intermediate Of M4), periplasmatic
   Sb_Y (Intermediate Of M4) [cytosol] -> Sb_Y (Intermediate Of M4) [periplasm]

958. Sb_Y (Intermediate Of M4) diffusion extracellular to periplasm
   Sb_Y (Intermediate Of M4) [extracellular space] <-> Sb_Y (Intermediate Of M4) [periplasm]

959. SCH 488128 diffusion extracellular to periplasm
   SCH 488128 [extracellular space] <-> SCH 488128 [periplasm]

960. Glucuronate transport in via proton symport SCH 488128, periplasmatic
   H+ [periplasm] + SCH 488128 [periplasm] -> H+ [cytosol] + SCH 488128 [cytosol]

961. SCH 57871 Glucuronide diffusion extracellular to periplasm
   SCH 57871 Glucuronide [extracellular space] <-> SCH 57871 Glucuronide [periplasm]

962. Glucuronate transport in via proton symport SCH 57871 Glucuronide, periplasmatic
   H+ [periplasm] + SCH 57871 Glucuronide [periplasm] -> H+ [cytosol] + SCH 57871 Glucuronide [cytosol]

963. beta-glucuronidase reaction product export SCH 57871, periplasmatic
   SCH 57871 [cytosol] -> SCH 57871 [periplasm]

964. SCH 57871 diffusion extracellular to periplasm
   SCH 57871 [extracellular space] <-> SCH 57871 [periplasm]

965. selenite diffusion extracellular to periplasm
   selenite [extracellular space] <-> selenite [periplasm]

966. selenate diffusion extracellular to periplasm
   selenate [extracellular space] <-> selenate [periplasm]

967. D-serine diffusion extracellular to periplasm
   D-serine [extracellular space] <-> D-serine [periplasm]

968. d_Serine transport via proton symport, periplasmatic
   H+ [periplasm] + D-serine [periplasm] <-> H+ [cytosol] + D-serine [cytosol]

969. L-serine diffusion extracellular to periplasm
   L-serine [extracellular space] <-> L-serine [periplasm]

970. Major Facilitator (Mfs) Tcdb:2.A.18.8.1, periplasmatic
   H+ [periplasm] + L-serine [periplasm] -> H+ [cytosol] + L-serine [cytosol]

971. Major Facilitator (Mfs) Tcdb:2.A.1.44.1, periplasmatic
   L-serine [periplasm] <-> L-serine [cytosol]

972. Nw 1689 Acyl Glucuronide diffusion extracellular to periplasm
   Nw 1689 Acyl Glucuronide [extracellular space] <-> Nw 1689 Acyl Glucuronide [periplasm]

973. Glucuronate transport in via proton symport Nw 1689 Acyl Glucuronide, periplasmatic
   H+ [periplasm] + Nw 1689 Acyl Glucuronide [periplasm] -> H+ [cytosol] + Nw 1689 Acyl Glucuronide [cytosol]

974. beta-glucuronidase reaction product export Nw 1689 (N-Dealkylated Safinamide), periplasmatic
   Nw 1689 (N-Dealkylated Safinamide) [cytosol] -> Nw 1689 (N-Dealkylated Safinamide) [periplasm]

975. Nw 1689 (N-Dealkylated Safinamide) diffusion extracellular to periplasm
   Nw 1689 (N-Dealkylated Safinamide) [extracellular space] <-> Nw 1689 (N-Dealkylated Safinamide) [periplasm]

976. Sulfathiazole Glucuronide diffusion extracellular to periplasm
   Sulfathiazole Glucuronide [extracellular space] <-> Sulfathiazole Glucuronide [periplasm]

977. Glucuronate transport in via proton symport Sulfathiazole Glucuronide, periplasmatic
   H+ [periplasm] + Sulfathiazole Glucuronide [periplasm] -> H+ [cytosol] + Sulfathiazole Glucuronide [cytosol]

978. beta-glucuronidase reaction product export Sulfathiazole, periplasmatic
   Sulfathiazole [cytosol] -> Sulfathiazole [periplasm]

979. Sulfathiazole diffusion extracellular to periplasm
   Sulfathiazole [extracellular space] <-> Sulfathiazole [periplasm]

980. Siroheme diffusion extracellular to periplasm
   Siroheme [extracellular space] <-> Siroheme [periplasm]

981. Siroheme transport via ABC system, periplasmatic
   ATP [cytosol] + H2O [cytosol] + Siroheme [periplasm] -> ADP [cytosol] + H+ [cytosol] + phosphate [cytosol] + Siroheme [cytosol]

982. simvastatin-acyl-glucuronide diffusion extracellular to periplasm
   simvastatin-acyl-glucuronide [extracellular space] <-> simvastatin-acyl-glucuronide [periplasm]

983. Glucuronate transport in via proton symport simvastatin-acyl-glucuronide, periplasmatic
   H+ [periplasm] + simvastatin-acyl-glucuronide [periplasm] -> H+ [cytosol] + simvastatin-acyl-glucuronide [cytosol]

984. 2-Sulfamoylacetylphenol Glucuronide diffusion extracellular to periplasm
   2-Sulfamoylacetylphenol Glucuronide [extracellular space] <-> 2-Sulfamoylacetylphenol Glucuronide [periplasm]

985. Glucuronate transport in via proton symport 2-Sulfamoylacetylphenol Glucuronide, periplasmatic
   H+ [periplasm] + 2-Sulfamoylacetylphenol Glucuronide [periplasm] -> H+ [cytosol] + 2-Sulfamoylacetylphenol Glucuronide [cytosol]

986. beta-glucuronidase reaction product export 2-Sulfamoylacetylphenol, periplasmatic
   2-Sulfamoylacetylphenol [cytosol] -> 2-Sulfamoylacetylphenol [periplasm]

987. 2-Sulfamoylacetylphenol diffusion extracellular to periplasm
   2-Sulfamoylacetylphenol [extracellular space] <-> 2-Sulfamoylacetylphenol [periplasm]

988. beta-glucuronidase reaction product export simvastatin dihydroxy acid form, periplasmatic
   simvastatin dihydroxy acid form [cytosol] -> simvastatin dihydroxy acid form [periplasm]

989. simvastatin dihydroxy acid form diffusion extracellular to periplasm
   simvastatin dihydroxy acid form [extracellular space] <-> simvastatin dihydroxy acid form [periplasm]

990. SN38 glucuronide diffusion extracellular to periplasm
   SN38 glucuronide [extracellular space] <-> SN38 glucuronide [periplasm]

991. Glucuronate transport in via proton symport SN38 glucuronide, periplasmatic
   H+ [periplasm] + SN38 glucuronide [periplasm] -> H+ [cytosol] + SN38 glucuronide [cytosol]

992. beta-glucuronidase reaction product export SN-38 (active metabolite of irinotecan), periplasmatic
   SN-38 [cytosol] -> SN-38 [periplasm]

993. SN-38 diffusion extracellular to periplasm
   SN-38 [extracellular space] <-> SN-38 [periplasm]

994. sulfate diffusion extracellular to periplasm
   sulfate [extracellular space] <-> sulfate [periplasm]

995. sulfate transport in via proton symport, periplasmatic
   H+ [periplasm] + sulfate [periplasm] <-> H+ [cytosol] + sulfate [cytosol]

996. sulfate transport via ABC system, periplasmatic, EC 3.6.3.25
   ATP [cytosol] + H2O [cytosol] + sulfate [periplasm] -> ADP [cytosol] + H+ [cytosol] + phosphate [cytosol] + sulfate [cytosol]

997. Spermidine diffusion extracellular to periplasm
   Spermidine [extracellular space] <-> Spermidine [periplasm]

998. spermidine transport via ABC system, periplasmatic, EC 3.6.3.31
   ATP [cytosol] + H2O [cytosol] + Spermidine [periplasm] -> ADP [cytosol] + H+ [cytosol] + phosphate [cytosol] + Spermidine [cytosol]

999. Sulfinpyrazone Glucuronide diffusion extracellular to periplasm
   Sulfinpyrazone Glucuronide [extracellular space] <-> Sulfinpyrazone Glucuronide [periplasm]

1000. Glucuronate transport in via proton symport Sulfinpyrazone Glucuronide, periplasmatic
   H+ [periplasm] + Sulfinpyrazone Glucuronide [periplasm] -> H+ [cytosol] + Sulfinpyrazone Glucuronide [cytosol]

1001. Sulfinpyrazone Sulfone Glucuronide diffusion extracellular to periplasm
   Sulfinpyrazone Sulfone Glucuronide [extracellular space] <-> Sulfinpyrazone Sulfone Glucuronide [periplasm]

1002. Glucuronate transport in via proton symport Sulfinpyrazone Sulfone Glucuronide, periplasmatic
   H+ [periplasm] + Sulfinpyrazone Sulfone Glucuronide [periplasm] -> H+ [cytosol] + Sulfinpyrazone Sulfone Glucuronide [cytosol]

1003. beta-glucuronidase reaction product export Sulfinpyrazone Sulfone, periplasmatic
   Sulfinpyrazone Sulfone [cytosol] -> Sulfinpyrazone Sulfone [periplasm]

1004. Sulfinpyrazone Sulfone diffusion extracellular to periplasm
   Sulfinpyrazone Sulfone [extracellular space] <-> Sulfinpyrazone Sulfone [periplasm]

1005. beta-glucuronidase reaction product export Sulfinpyrazone, periplasmatic
   Sulfinpyrazone [cytosol] -> Sulfinpyrazone [periplasm]

1006. Sulfinpyrazone diffusion extracellular to periplasm
   Sulfinpyrazone [extracellular space] <-> Sulfinpyrazone [periplasm]

1007. Sitagliptin M3 (Ether Glucuronide Conjugate Of A Hydroxylated Derivative) diffusion extracellular to periplasm
   Sitagliptin M3 (Ether Glucuronide Conjugate Of A Hydroxylated Derivative) [extracellular space] <-> Sitagliptin M3 (Ether Glucuronide Conjugate Of A Hydroxylated Derivative) [periplasm]

1008. Glucuronate transport in via proton symport Sitagliptin M3 (Ether Glucuronide Conjugate Of A Hydroxylated Derivative), periplasm... <Preview truncated at 128 characters>
   H+ [periplasm] + Sitagliptin M3 (Ether Glucuronide Conjugate Of A Hydroxylated Derivative) [periplasm] -> H+ [cytosol] + Sitagliptin M3 (Ether Glucuronide Conjugate Of A Hydroxylated Derivative) [cytosol]

1009. Sitagliptin M4 (N-Carbomyl Glucuronide Conjugate) diffusion extracellular to periplasm
   Sitagliptin M4 (N-Carbomyl Glucuronide Conjugate) [extracellular space] <-> Sitagliptin M4 (N-Carbomyl Glucuronide Conjugate) [periplasm]

1010. Glucuronate transport in via proton symport Sitagliptin M4 (N-Carbomyl Glucuronide Conjugate), periplasmatic
   H+ [periplasm] + Sitagliptin M4 (N-Carbomyl Glucuronide Conjugate) [periplasm] -> H+ [cytosol] + Sitagliptin M4 (N-Carbomyl Glucuronide Conjugate) [cytosol]

1011. beta-glucuronidase reaction product export Sitagliptin, periplasmatic
   Sitagliptin [cytosol] -> Sitagliptin [periplasm]

1012. Sitagliptin diffusion extracellular to periplasm
   Sitagliptin [extracellular space] <-> Sitagliptin [periplasm]

1013. Sucrose diffusion extracellular to periplasm
   Sucrose [extracellular space] <-> Sucrose [periplasm]

1014. sucrose transport via PEP:Pyr PTS, periplasmatic
   Phosphoenolpyruvate [cytosol] + Sucrose [periplasm] -> Pyruvate [cytosol] + Sucrose 6-phosphate [cytosol]

1015. sulfoacetate diffusion extracellular to periplasm
   sulfoacetate [extracellular space] <-> sulfoacetate [periplasm]

1016. sulfoacetate transport via ABC system, periplasmatic
   ATP [cytosol] + H2O [cytosol] + sulfoacetate [periplasm] -> ADP [cytosol] + H+ [cytosol] + phosphate [cytosol] + sulfoacetate [cytosol]

1017. S-4-Hydroxywarfarin Glucuronate diffusion extracellular to periplasm
   S-4-Hydroxywarfarin Glucuronate [extracellular space] <-> S-4-Hydroxywarfarin Glucuronate [periplasm]

1018. Glucuronate transport in via proton symport S-4-Hydroxywarfarin Glucuronate, periplasmatic
   S-4-Hydroxywarfarin Glucuronate [periplasm] + H+ [periplasm] -> S-4-Hydroxywarfarin Glucuronate [cytosol] + H+ [cytosol]

1019. beta-glucuronidase reaction product export S-4-Hydroxywarfarin, periplasmatic
   S-4-Hydroxywarfarin [cytosol] -> S-4-Hydroxywarfarin [periplasm]

1020. S-4-Hydroxywarfarin diffusion extracellular to periplasm
   S-4-Hydroxywarfarin [extracellular space] <-> S-4-Hydroxywarfarin [periplasm]

1021. S-6-Hydroxywarfarin Glucuronate diffusion extracellular to periplasm
   S-6-Hydroxywarfarin Glucuronate [extracellular space] <-> S-6-Hydroxywarfarin Glucuronate [periplasm]

1022. Glucuronate transport in via proton symport S-6-Hydroxywarfarin Glucuronate, periplasmatic
   S-6-Hydroxywarfarin Glucuronate [periplasm] + H+ [periplasm] -> S-6-Hydroxywarfarin Glucuronate [cytosol] + H+ [cytosol]

1023. beta-glucuronidase reaction product export S-6-Hydroxywarfarin, periplasmatic
   S-6-Hydroxywarfarin [cytosol] -> S-6-Hydroxywarfarin [periplasm]

1024. S-6-Hydroxywarfarin diffusion extracellular to periplasm
   S-6-Hydroxywarfarin [extracellular space] <-> S-6-Hydroxywarfarin [periplasm]

1025. D-Tagaturonate diffusion extracellular to periplasm
   D-Tagaturonate [extracellular space] <-> D-Tagaturonate [periplasm]

1026. D-Tagaturonate transport via ABC system, periplasmatic
   ATP [cytosol] + H2O [cytosol] + D-Tagaturonate [periplasm] -> ADP [cytosol] + H+ [cytosol] + phosphate [cytosol] + D-Tagaturonate [cytosol]

1027. N-(2-Methyl-3-Chlorophenyl)-Anthranilic Acid diffusion extracellular to periplasm
   N-(2-Methyl-3-Chlorophenyl)-Anthranilic Acid [extracellular space] <-> N-(2-Methyl-3-Chlorophenyl)-Anthranilic Acid [periplasm]

1028. Glucuronate transport in via proton symport N-(2-Methyl-3-Chlorophenyl)-Anthranilic Acid, periplasmatic
   H+ [periplasm] + N-(2-Methyl-3-Chlorophenyl)-Anthranilic Acid [periplasm] -> H+ [cytosol] + N-(2-Methyl-3-Chlorophenyl)-Anthranilic Acid [cytosol]

1029. Taurine diffusion extracellular to periplasm
   Taurine [extracellular space] <-> Taurine [periplasm]

1030. taurine transport via ABC system, periplasmatic, EC 3.6.3.36
   ATP [cytosol] + H2O [cytosol] + Taurine [periplasm] -> ADP [cytosol] + H+ [cytosol] + phosphate [cytosol] + Taurine [cytosol]

1031. Taurocholate diffusion extracellular to periplasm
   taurocholate [extracellular space] <-> taurocholate [periplasm]

1032. taurochenodeoxycholate diffusion extracellular to periplasm
   taurochenodeoxycholate [extracellular space] <-> taurochenodeoxycholate [periplasm]

1033. Taurodeoxycholic acid diffusion extracellular to periplasm
   Taurodeoxycholic acid [extracellular space] <-> Taurodeoxycholic acid [periplasm]

1034. Troglitazone Glucuronide diffusion extracellular to periplasm
   Troglitazone Glucuronide [extracellular space] <-> Troglitazone Glucuronide [periplasm]

1035. Glucuronate transport in via proton symport Troglitazone Glucuronide, periplasmatic
   H+ [periplasm] + Troglitazone Glucuronide [periplasm] -> H+ [cytosol] + Troglitazone Glucuronide [cytosol]

1036. beta-glucuronidase reaction product export Troglitazone, periplasmatic
   Troglitazone [cytosol] -> Troglitazone [periplasm]

1037. Troglitazone diffusion extracellular to periplasm
   Troglitazone [extracellular space] <-> Troglitazone [periplasm]

1038. Tetrahydrofolate secretion, periplasmatic
   5,6,7,8-Tetrahydrofolate [cytosol] -> 5,6,7,8-Tetrahydrofolate [periplasm]

1039. 5,6,7,8-Tetrahydrofolate diffusion extracellular to periplasm
   5,6,7,8-Tetrahydrofolate [extracellular space] <-> 5,6,7,8-Tetrahydrofolate [periplasm]

1040. Thiamin diffusion extracellular to periplasm
   Thiamin [extracellular space] <-> Thiamin [periplasm]

1041. thiamine transport via ABC system, periplasmatic
   ATP [cytosol] + H2O [cytosol] + Thiamin [periplasm] -> ADP [cytosol] + H+ [cytosol] + phosphate [cytosol] + Thiamin [cytosol]

1042. Thiamine export via diffusion, periplasmatic
   Thiamin [cytosol] -> Thiamin [periplasm]

1043. L-threonine diffusion extracellular to periplasm
   L-threonine [extracellular space] <-> L-threonine [periplasm]

1044. L-threonine reversible transport via proton symport, periplasmatic
   H+ [periplasm] + L-threonine [periplasm] <-> H+ [cytosol] + L-threonine [cytosol]

1045. beta-glucuronidase reaction product export thiomethyl-sulphoxide-conjugate-acetaminophen, periplasmatic
   thiomethyl-sulphoxide-conjugate-acetaminophen [cytosol] -> thiomethyl-sulphoxide-conjugate-acetaminophen [periplasm]

1046. thiomethyl-sulphoxide-conjugate-acetaminophen diffusion extracellular to periplasm
   thiomethyl-sulphoxide-conjugate-acetaminophen [extracellular space] <-> thiomethyl-sulphoxide-conjugate-acetaminophen [periplasm]

1047. Thymidine diffusion extracellular to periplasm
   Thymidine [extracellular space] <-> Thymidine [periplasm]

1048. Thymidine Transport in via Proton Symport Reversible, periplasmatic
   H+ [periplasm] + Thymidine [periplasm] <-> H+ [cytosol] + Thymidine [cytosol]

1049. Thymidine Transport in via Sodium Symport, periplasmatic
   Sodium [periplasm] + Thymidine [periplasm] -> Sodium [cytosol] + Thymidine [cytosol]

1050. beta-glucuronidase reaction product export Tolfenamic Acid 1A, periplasmatic
   Tolfenamic Acid 1A [cytosol] -> Tolfenamic Acid 1A [periplasm]

1051. Tolfenamic Acid 1A diffusion extracellular to periplasm
   Tolfenamic Acid 1A [extracellular space] <-> Tolfenamic Acid 1A [periplasm]

1052. beta-glucuronidase reaction product export Tolfenamic Acid 1B, periplasmatic
   Tolfenamic Acid 1B [cytosol] -> Tolfenamic Acid 1B [periplasm]

1053. Tolfenamic Acid 1B diffusion extracellular to periplasm
   Tolfenamic Acid 1B [extracellular space] <-> Tolfenamic Acid 1B [periplasm]

1054. beta-glucuronidase reaction product export Tolfenamic Acid 1X, periplasmatic
   Tolfenamic Acid 1X [cytosol] -> Tolfenamic Acid 1X [periplasm]

1055. Tolfenamic Acid 1X diffusion extracellular to periplasm
   Tolfenamic Acid 1X [extracellular space] <-> Tolfenamic Acid 1X [periplasm]

1056. beta-glucuronidase reaction product export Tolfenamic Acid 2A, periplasmatic
   Tolfenamic Acid 2A [cytosol] -> Tolfenamic Acid 2A [periplasm]

1057. Tolfenamic Acid 2A diffusion extracellular to periplasm
   Tolfenamic Acid 2A [extracellular space] <-> Tolfenamic Acid 2A [periplasm]

1058. beta-glucuronidase reaction product export Tolfenamic Acid 2, periplasmatic
   Tolfenamic Acid 2 [cytosol] -> Tolfenamic Acid 2 [periplasm]

1059. Tolfenamic Acid 2 diffusion extracellular to periplasm
   Tolfenamic Acid 2 [extracellular space] <-> Tolfenamic Acid 2 [periplasm]

1060. beta-glucuronidase reaction product export Tolfenamic Acid 3, periplasmatic
   Tolfenamic Acid 3 [cytosol] -> Tolfenamic Acid 3 [periplasm]

1061. Tolfenamic Acid 3 diffusion extracellular to periplasm
   Tolfenamic Acid 3 [extracellular space] <-> Tolfenamic Acid 3 [periplasm]

1062. beta-glucuronidase reaction product export Tolfenamic Acid 4, periplasmatic
   Tolfenamic Acid 4 [cytosol] -> Tolfenamic Acid 4 [periplasm]

1063. Tolfenamic Acid 4 diffusion extracellular to periplasm
   Tolfenamic Acid 4 [extracellular space] <-> Tolfenamic Acid 4 [periplasm]

1064. N-(2-Hydroxymethyl-3-Chlorophenyl)-Anthranilic Acid  diffusion extracellular to periplasm
   N-(2-Hydroxymethyl-3-Chlorophenyl)-Anthranilic Acid [extracellular space] <-> N-(2-Hydroxymethyl-3-Chlorophenyl)-Anthranilic Acid [periplasm]

1065. Glucuronate transport in via proton symport N-(2-Hydroxymethyl-3-Chlorophenyl)-Anthranilic Acid, periplasmatic
   H+ [periplasm] + N-(2-Hydroxymethyl-3-Chlorophenyl)-Anthranilic Acid [periplasm] -> H+ [cytosol] + N-(2-Hydroxymethyl-3-Chlorophenyl)-Anthranilic Acid [cytosol]

1066. N-(2-Hydroxymethyl-3-Chloro-4-Hydroxyphenyl)-Anthranilic Acid  diffusion extracellular to periplasm
   N-(2-Hydroxymethyl-3-Chloro-4-Hydroxyphenyl)-Anthranilic Acid [extracellular space] <-> N-(2-Hydroxymethyl-3-Chloro-4-Hydroxyphenyl)-Anthranilic Acid [periplasm]

1067. Glucuronate transport in via proton symport N-(2-Hydroxymethyl-3-Chloro-4-Hydroxyphenyl)-Anthranilic Acid, periplasmatic
   H+ [periplasm] + N-(2-Hydroxymethyl-3-Chloro-4-Hydroxyphenyl)-Anthranilic Acid [periplasm] -> H+ [cytosol] + N-(2-Hydroxymethyl-3-Chloro-4-Hydroxyphenyl)-Anthranilic Acid [cytosol]

1068. N-(2-Formyl-3-Chlorophenyl) Anthranilic Acid  diffusion extracellular to periplasm
   N-(2-Formyl-3-Chlorophenyl) Anthranilic Acid [extracellular space] <-> N-(2-Formyl-3-Chlorophenyl) Anthranilic Acid [periplasm]

1069. Glucuronate transport in via proton symport N-(2-Formyl-3-Chlorophenyl) Anthranilic Acid, periplasmatic
   H+ [periplasm] + N-(2-Formyl-3-Chlorophenyl) Anthranilic Acid [periplasm] -> H+ [cytosol] + N-(2-Formyl-3-Chlorophenyl) Anthranilic Acid [cytosol]

1070. Tolfenamic Acid M4A diffusion extracellular to periplasm
   Tolfenamic Acid M4A [extracellular space] <-> Tolfenamic Acid M4A [periplasm]

1071. Glucuronate transport in via proton symport Tolfenamic Acid M4A, periplasmatic
   H+ [periplasm] + Tolfenamic Acid M4A [periplasm] -> H+ [cytosol] + Tolfenamic Acid M4A [cytosol]

1072. N-(2-Methyl-3- Chloro-4-Hydroxyphenyl)-Anthranilic Acid  diffusion extracellular to periplasm
   N-(2-Methyl-3- Chloro-4-Hydroxyphenyl)-Anthranilic Acid [extracellular space] <-> N-(2-Methyl-3- Chloro-4-Hydroxyphenyl)-Anthranilic Acid [periplasm]

1073. Glucuronate transport in via proton symport N-(2-Methyl-3- Chloro-4-Hydroxyphenyl)-Anthranilic Acid, periplasmatic
   H+ [periplasm] + N-(2-Methyl-3- Chloro-4-Hydroxyphenyl)-Anthranilic Acid [periplasm] -> H+ [cytosol] + N-(2-Methyl-3- Chloro-4-Hydroxyphenyl)-Anthranilic Acid [cytosol]

1074. Tolfenamic Acid M5A diffusion extracellular to periplasm
   Tolfenamic Acid M5A [extracellular space] <-> Tolfenamic Acid M5A [periplasm]

1075. Glucuronate transport in via proton symport Tolfenamic Acid M5A, periplasmatic
   H+ [periplasm] + Tolfenamic Acid M5A [periplasm] -> H+ [cytosol] + Tolfenamic Acid M5A [cytosol]

1076. Tolfenamic Acid M5B diffusion extracellular to periplasm
   Tolfenamic Acid M5B [extracellular space] <-> Tolfenamic Acid M5B [periplasm]

1077. Glucuronate transport in via proton symport Tolfenamic Acid M5B, periplasmatic
   H+ [periplasm] + Tolfenamic Acid M5B [periplasm] -> H+ [cytosol] + Tolfenamic Acid M5B [cytosol]

1078. N-(2-Methyl-3-Chloro-5-Hydroxyphenyl)-Anthranilic Acid  diffusion extracellular to periplasm
   N-(2-Methyl-3-Chloro-5-Hydroxyphenyl)-Anthranilic Acid [extracellular space] <-> N-(2-Methyl-3-Chloro-5-Hydroxyphenyl)-Anthranilic Acid [periplasm]

1079. Glucuronate transport in via proton symport N-(2-Methyl-3-Chloro-5-Hydroxyphenyl)-Anthranilic Acid, periplasmatic
   H+ [periplasm] + N-(2-Methyl-3-Chloro-5-Hydroxyphenyl)-Anthranilic Acid [periplasm] -> H+ [cytosol] + N-(2-Methyl-3-Chloro-5-Hydroxyphenyl)-Anthranilic Acid [cytosol]

1080. beta-glucuronidase reaction product export N-(2-Methyl-3-Chloro-5-Hydroxyphenyl)-Anthranilic Acid, periplasmatic
   N-(2-Methyl-3-Chloro-5-Hydroxyphenyl)-Anthranilic Acid [cytosol] -> N-(2-Methyl-3-Chloro-5-Hydroxyphenyl)-Anthranilic Acid [periplasm]

1081. N-(2-Carboxy-3-Chlorophenyl)-Anthranilic Acid  diffusion extracellular to periplasm
   N-(2-Carboxy-3-Chlorophenyl)-Anthranilic Acid [extracellular space] <-> N-(2-Carboxy-3-Chlorophenyl)-Anthranilic Acid [periplasm]

1082. Glucuronate transport in via proton symport N-(2-Carboxy-3-Chlorophenyl)-Anthranilic Acid, periplasmatic
   H+ [periplasm] + N-(2-Carboxy-3-Chlorophenyl)-Anthranilic Acid [periplasm] -> H+ [cytosol] + N-(2-Carboxy-3-Chlorophenyl)-Anthranilic Acid [cytosol]

1083. N-(2-Methyl-3-Chloro-4-Metoxyphenyl)-Anthranilic Acid  diffusion extracellular to periplasm
   N-(2-Methyl-3-Chloro-4-Metoxyphenyl)-Anthranilic Acid [extracellular space] <-> N-(2-Methyl-3-Chloro-4-Metoxyphenyl)-Anthranilic Acid [periplasm]

1084. Glucuronate transport in via proton symport N-(2-Methyl-3-Chloro-4-Metoxyphenyl)-Anthranilic Acid, periplasmatic
   H+ [periplasm] + N-(2-Methyl-3-Chloro-4-Metoxyphenyl)-Anthranilic Acid [periplasm] -> H+ [cytosol] + N-(2-Methyl-3-Chloro-4-Metoxyphenyl)-Anthranilic Acid [cytosol]

1085. beta-glucuronidase reaction product export Tolfenamic Acid, periplasmatic
   Tolfenamic Acid [cytosol] -> Tolfenamic Acid [periplasm]

1086. Tolfenamic Acid diffusion extracellular to periplasm
   Tolfenamic Acid [extracellular space] <-> Tolfenamic Acid [periplasm]

1087. Telmisartan Glucuronide diffusion extracellular to periplasm
   Telmisartan Glucuronide [extracellular space] <-> Telmisartan Glucuronide [periplasm]

1088. Glucuronate transport in via proton symport Telmisartan Glucuronide, periplasmatic
   H+ [periplasm] + Telmisartan Glucuronide [periplasm] -> H+ [cytosol] + Telmisartan Glucuronide [cytosol]

1089. beta-glucuronidase reaction product export Telmisartan, periplasmatic
   Telmisartan [cytosol] -> Telmisartan [periplasm]

1090. Telmisartan diffusion extracellular to periplasm
   Telmisartan [extracellular space] <-> Telmisartan [periplasm]

1091. beta-glucuronidase reaction product export thiomethyl-conjugate-acetaminophen, periplasmatic
   thiomethyl-conjugate-acetaminophen [cytosol] -> thiomethyl-conjugate-acetaminophen [periplasm]

1092. thiomethyl-conjugate-acetaminophen diffusion extracellular to periplasm
   thiomethyl-conjugate-acetaminophen [extracellular space] <-> thiomethyl-conjugate-acetaminophen [periplasm]

1093. Trimethylamine N-oxide diffusion extracellular to periplasm
   Trimethylamine N-oxide [extracellular space] <-> Trimethylamine N-oxide [periplasm]

1094. trimethylamine diffusion extracellular to periplasm
   trimethylamine [extracellular space] <-> trimethylamine [periplasm]

1095. Tolcapone N-Acetyl Amino Glucuronide diffusion extracellular to periplasm
   Tolcapone N-Acetyl Amino Glucuronide [extracellular space] <-> Tolcapone N-Acetyl Amino Glucuronide [periplasm]

1096. Glucuronate transport in via proton symport Tolcapone N-Acetyl Amino Glucuronide, periplasmatic
   H+ [periplasm] + Tolcapone N-Acetyl Amino Glucuronide [periplasm] -> H+ [cytosol] + Tolcapone N-Acetyl Amino Glucuronide [cytosol]

1097. beta-glucuronidase reaction product export Tolcapone N-Acetyl Amino Metabolite, periplasmatic
   Tolcapone N-Acetyl Amino Metabolite [cytosol] -> Tolcapone N-Acetyl Amino Metabolite [periplasm]

1098. Tolcapone N-Acetyl Amino Metabolite diffusion extracellular to periplasm
   Tolcapone N-Acetyl Amino Metabolite [extracellular space] <-> Tolcapone N-Acetyl Amino Metabolite [periplasm]

1099. Tolcapone Amine Glucuronide diffusion extracellular to periplasm
   Tolcapone Amine Glucuronide [extracellular space] <-> Tolcapone Amine Glucuronide [periplasm]

1100. Glucuronate transport in via proton symport Tolcapone Amine Glucuronide, periplasmatic
   H+ [periplasm] + Tolcapone Amine Glucuronide [periplasm] -> H+ [cytosol] + Tolcapone Amine Glucuronide [cytosol]

1101. beta-glucuronidase reaction product export Tolcapone Amine Derivative, periplasmatic
   Tolcapone Amine Derivative [cytosol] -> Tolcapone Amine Derivative [periplasm]

1102. Tolcapone Amine Derivative diffusion extracellular to periplasm
   Tolcapone Amine Derivative [extracellular space] <-> Tolcapone Amine Derivative [periplasm]

1103. Tolcapone 3-Beta-D-Glucuronide diffusion extracellular to periplasm
   Tolcapone 3-Beta-D-Glucuronide [extracellular space] <-> Tolcapone 3-Beta-D-Glucuronide [periplasm]

1104. Glucuronate transport in via proton symport Tolcapone 3-Beta-D-Glucuronide, periplasmatic
   H+ [periplasm] + Tolcapone 3-Beta-D-Glucuronide [periplasm] -> H+ [cytosol] + Tolcapone 3-Beta-D-Glucuronide [cytosol]

1105. beta-glucuronidase reaction product export Tolcapone?Ñ?è, periplasmatic
   Tolcapone [cytosol] -> Tolcapone [periplasm]

1106. Tolcapone?Ñ?è diffusion extracellular to periplasm
   Tolcapone [extracellular space] <-> Tolcapone [periplasm]

1107. beta-glucuronidase reaction product export Tempol Hydroxylamine, periplasmatic
   Tempol Hydroxylamine [cytosol] -> Tempol Hydroxylamine [periplasm]

1108. Tempol Hydroxylamine diffusion extracellular to periplasm
   Tempol Hydroxylamine [extracellular space] <-> Tempol Hydroxylamine [periplasm]

1109. Tempol 1-O-Glucuronide And 4-O-Glucoside diffusion extracellular to periplasm
   Tempol 1-O-Glucuronide And 4-O-Glucoside [extracellular space] <-> Tempol 1-O-Glucuronide And 4-O-Glucoside [periplasm]

1110. Glucuronate transport in via proton symport Tempol 1-O-Glucuronide And 4-O-Glucoside, periplasmatic
   H+ [periplasm] + Tempol 1-O-Glucuronide And 4-O-Glucoside [periplasm] -> H+ [cytosol] + Tempol 1-O-Glucuronide And 4-O-Glucoside [cytosol]

1111. Tempol 4-O-Glucuronide diffusion extracellular to periplasm
   Tempol 4-O-Glucuronide [extracellular space] <-> Tempol 4-O-Glucuronide [periplasm]

1112. Glucuronate transport in via proton symport Tempol 4-O-Glucuronide, periplasmatic
   H+ [periplasm] + Tempol 4-O-Glucuronide [periplasm] -> H+ [cytosol] + Tempol 4-O-Glucuronide [cytosol]

1113. beta-glucuronidase reaction product export Tempol 4-O-Glucoside, periplasmatic
   Tempol 4-O-Glucoside [cytosol] -> Tempol 4-O-Glucoside [periplasm]

1114. Tempol 4-O-Glucoside diffusion extracellular to periplasm
   Tempol 4-O-Glucoside [extracellular space] <-> Tempol 4-O-Glucoside [periplasm]

1115. Trehalose diffusion extracellular to periplasm
   Trehalose [extracellular space] <-> Trehalose [periplasm]

1116. trehalose transport via PEP:Pyr PTS, periplasmatic, EC 2.7.1.69
   Phosphoenolpyruvate [cytosol] + Trehalose [periplasm] -> Pyruvate [cytosol] + alpha,alpha-Trehalose 6-phosphate [cytosol]

1117. L-tryptophan diffusion extracellular to periplasm
   L-tryptophan [extracellular space] <-> L-tryptophan [periplasm]

1118. L-tryptophan reversible transport via proton symport, periplasmatic
   H+ [periplasm] + L-tryptophan [periplasm] <-> H+ [cytosol] + L-tryptophan [cytosol]

1119. thiomethyl-sulphoxide-acetaminophen-glucuronide diffusion extracellular to periplasm
   thiomethyl-sulphoxide-acetaminophen-glucuronide [extracellular space] <-> thiomethyl-sulphoxide-acetaminophen-glucuronide [periplasm]

1120. Glucuronate transport in via proton symport thiomethyl-sulphoxide-acetaminophen-glucuronide, periplasmatic
   H+ [periplasm] + thiomethyl-sulphoxide-acetaminophen-glucuronide [periplasm] -> H+ [cytosol] + thiomethyl-sulphoxide-acetaminophen-glucuronide [cytosol]

1121. thiosulfate(2-) diffusion extracellular to periplasm
   thiosulfate(2-) [extracellular space] <-> thiosulfate(2-) [periplasm]

1122. thiosulfate transport via ABC system, periplasmatic, EC 3.6.3.25
   ATP [cytosol] + H2O [cytosol] + thiosulfate(2-) [periplasm] -> ADP [cytosol] + H+ [cytosol] + phosphate [cytosol] + thiosulfate(2-) [cytosol]

1123. tetradecanoate (n-C14:0) diffusion extracellular to periplasm
   tetradecanoate (n-C14:0) [extracellular space] <-> tetradecanoate (n-C14:0) [periplasm]

1124. Tetradecanoate transport via proton symport, periplasmatic
   H+ [periplasm] + tetradecanoate (n-C14:0) [periplasm] -> H+ [cytosol] + tetradecanoate (n-C14:0) [cytosol]

1125. L-tyrosine diffusion extracellular to periplasm
   L-tyrosine [extracellular space] <-> L-tyrosine [periplasm]

1126. L-tyrosine reversible transport via proton symport, periplasmatic
   H+ [periplasm] + L-tyrosine [periplasm] <-> H+ [cytosol] + L-tyrosine [cytosol]

1127. uracil diffusion extracellular to periplasm
   uracil [extracellular space] <-> uracil [periplasm]

1128. uracil transport in via proton symport, periplasmatic
   H+ [periplasm] + uracil [periplasm] -> H+ [cytosol] + uracil [cytosol]

1129. Uridine diffusion extracellular to periplasm
   Uridine [extracellular space] <-> Uridine [periplasm]

1130. Uridine Transport in via Proton Symport Reversible, periplasmatic
   H+ [periplasm] + Uridine [periplasm] <-> H+ [cytosol] + Uridine [cytosol]

1131. Uridine Transport in via Sodium Symport, periplasmatic
   Sodium [periplasm] + Uridine [periplasm] -> Sodium [cytosol] + Uridine [cytosol]

1132. L-valine diffusion extracellular to periplasm
   L-valine [extracellular space] <-> L-valine [periplasm]

1133. L-valine transport via ABC system, periplasmatic
   ATP [cytosol] + H2O [cytosol] + L-valine [periplasm] -> ADP [cytosol] + H+ [cytosol] + phosphate [cytosol] + L-valine [cytosol]

1134. L-valine reversible transport via proton symport, periplasmatic
   H+ [periplasm] + L-valine [periplasm] <-> H+ [cytosol] + L-valine [cytosol]

1135. L-Valine Transport in via Sodium Symport, periplasmatic
   Sodium [periplasm] + L-valine [periplasm] -> Sodium [cytosol] + L-valine [cytosol]

1136. Xanthine diffusion extracellular to periplasm
   Xanthine [extracellular space] <-> Xanthine [periplasm]

1137. xanthine transport in via proton symport, periplasmatic
   H+ [periplasm] + Xanthine [periplasm] -> H+ [cytosol] + Xanthine [cytosol]

1138. aldehydo-D-xylose diffusion extracellular to periplasm
   aldehydo-D-xylose [extracellular space] <-> aldehydo-D-xylose [periplasm]

1139. D-xylose transport via ABC system, periplasmatic
   ATP [cytosol] + H2O [cytosol] + aldehydo-D-xylose [periplasm] -> ADP [cytosol] + H+ [cytosol] + phosphate [cytosol] + aldehydo-D-xylose [cytosol]

1140. D-Xylose Reversible Transport, periplasmatic
   aldehydo-D-xylose [periplasm] <-> aldehydo-D-xylose [cytosol]

1141. Zinc diffusion extracellular to periplasm
   Zinc [extracellular space] <-> Zinc [periplasm]

1142. zinc transport via ABC system, periplasmatic, EC 3.6.3.5
   ATP [cytosol] + H2O [cytosol] + Zinc [periplasm] -> ADP [cytosol] + H+ [cytosol] + phosphate [cytosol] + Zinc [cytosol]

Subsystem: Transport, periplasmatic